AGORA2 Yersinia enterocolitica subsp palearctica YE 149: Glycolysis/gluconeogenesis
Organism: Yersinia enterocolitica subsp palearctica YE 149
35 reactions and 54 genes.

1. 6-phospho-beta-glucosidase (6PHBG), EC 3.2.1.86
   H2O + Salicin 6-phosphate => 2-(Hydroxymethyl)phenol + D-Glucose 6-phosphate  (cytosol)
   Genes: WP_005159375.1 or YE149_RS19085 or WP_005158665.1 or WP_005165272.1 or WP_005158559.1 or WP_014609422.1
   MetaNetX MNXR68225

2. alpha-D-Glucose 6-phosphate ketol-isomerase (G6PI), EC 5.3.1.9
   D-Glucose 6-phosphate <=> beta-D-glucose 6-phosphate  (cytosol)
   Genes: YE149_RS07885 or WP_014609219.1
   MetaNetX MNXR69084

3. beta-D-Glucose 6-phosphate ketol-isomerase (G6PI3), EC 5.3.1.9
   beta-D-glucose 6-phosphate <=> D-Fructose 6-phosphate  (cytosol)
   Genes: WP_014609219.1 or YE149_RS07885
   MetaNetX MNXR82946

4. Phosphofructokinase (PFK), EC 2.7.1.11
   ATP + D-Fructose 6-phosphate => ADP + D-Fructose 1,6-bisphosphate + H+  (cytosol)
   Genes: 1329365.3.2814_22.peg
   MetaNetX MNXR102507

5. Fructose-Bisphosphate Aldolase (FBA), EC 4.1.2.13
   D-Fructose 1,6-bisphosphate <=> Dihydroxyacetone phosphate + Glyceraldehyde 3-phosphate  (cytosol)
   Genes: 1329365.3.2304_5.peg
   Rhea 14732; KEGG R01068; MetaNetX MNXR99459

6. Triose-Phosphate Isomerase (TPI), EC 5.3.1.1
   Dihydroxyacetone phosphate <=> Glyceraldehyde 3-phosphate  (cytosol)
   Genes: 1329365.3.2811_45.peg
   KEGG R01015; MetaNetX MNXR104918

7. Glyceraldehyde-3-Phosphate Dehydrogenase (GAPD), EC 1.2.1.12, 1.2.1.59
   Glyceraldehyde 3-phosphate + NAD+ + phosphate <=> 3-Phospho-D-glyceroyl phosphate + H+ + NADH  (cytosol)
   Rhea 10303; KEGG R01061; MetaNetX MNXR100040

8. Acylphosphatase (ACYP), EC 3.6.1.7
   3-Phospho-D-glyceroyl phosphate + H2O => 3-Phospho-D-glycerate + H+ + phosphate  (cytosol)
   Genes: YE149_RS18230
   KEGG R01515; MetaNetX MNXR95410

9. Phosphoglycerate Kinase (PGK), EC 2.7.2.3
   3-Phospho-D-glycerate + ATP <=> 3-Phospho-D-glyceroyl phosphate + ADP  (cytosol)
   Genes: 1329365.3.2305_30.peg
   Rhea 14804; KEGG R01512; MetaNetX MNXR102538

10. Phosphoglycerate Mutase (PGM), EC 5.4.2.1, 5.4.2.11, 5.4.2.12
   D-Glycerate 2-phosphate <=> 3-Phospho-D-glycerate  (cytosol)
   Genes: 1329365.3.1823_33.peg or 1329365.3.3813_33.peg
   Rhea 15904; KEGG R01518; MetaNetX MNXR102547

11. Fructose-Bisphosphatase (FBP), EC 3.1.3.11
   D-Fructose 1,6-bisphosphate + H2O => D-Fructose 6-phosphate + phosphate  (cytosol)
   Genes: 1329365.3.2802_10.peg or 1329365.3.3628_8.peg
   MetaNetX MNXR99465

12. Glucose-6-Phosphate Isomerase (PGI), EC 5.3.1.9
   D-Glucose 6-phosphate <=> D-Fructose 6-phosphate  (cytosol)
   Genes: 1329365.3.2750_27.peg
   MetaNetX MNXR102535

13. Phosphoglucomutase (PGMT), EC 5.4.2.2, 5.4.2.5, 5.4.2.8
   D-Glucose 1-phosphate <=> D-Glucose 6-phosphate  (cytosol)
   Genes: YE149_RS11915
   KEGG R08639; MetaNetX MNXR102548

14. Salicin 6 phosphate glucohydrolase (6PHBG2), EC 3.2.1.86
   H2O + Salicin 6-phosphate => 2-(Hydroxymethyl)phenol + beta-D-glucose 6-phosphate  (cytosol)
   Genes: YE149_RS19820 or (WP_005165272.1 or WP_005158665.1 or WP_005159375.1 or YE149_RS19085 or WP_005158559.1 or WP_014609422.1) or (WP_005165272.1 or WP_005158665.1 or WP_005159375.1 or YE149_RS19085 or WP_014609422.1 or WP_005158559.1)
   MetaNetX MNXR54928

15. Arbutin 6-phosphate glucohydrolase (AB6PGH), EC 3.2.1.86
   Arbutin 6-phosphate + H2O => D-Glucose 6-phosphate + Hydroquinone  (cytosol)
   Genes: WP_005158559.1 or WP_014609422.1 or WP_005158665.1 or WP_005159375.1 or YE149_RS19085 or WP_005165272.1
   MetaNetX MNXR80352

16. Arbutin 6-phosphate glucohydrolase (AB6PGH2), EC 3.2.1.86
   Arbutin 6-phosphate + H2O => beta-D-glucose 6-phosphate + Hydroquinone  (cytosol)
   Genes: YE149_RS19820 or (WP_005165272.1 or YE149_RS19085 or WP_005159375.1 or WP_005158665.1 or WP_014609422.1 or WP_005158559.1) or (WP_005159375.1 or WP_005158665.1 or YE149_RS19085 or WP_005165272.1 or WP_005158559.1 or WP_014609422.1)
   MetaNetX MNXR79708

17. alcohol dehydrogenase (ethanol) (ALCD2x), EC 1.1.1.1, 1.1.1.71
   Ethanol + NAD+ <=> Acetaldehyde + H+ + NADH  (cytosol)
   Genes: (WP_005159767.1 or YE149_RS15385) or (YE149_RS15385 or WP_005159767.1)
   Rhea 25293; KEGG R00754; MetaNetX MNXR95725

18. Aldehyde Dehydrogenase (Acetaldehyde, NAD) (ALDD2x), EC 1.2.1.3, 1.2.1.5
   Acetaldehyde + H2O + NAD+ => Acetate + 2 H+ + NADH  (cytosol)
   Genes: WP_005157703.1 or WP_005162909.1
   Rhea 25297; KEGG R00710; MetaNetX MNXR95749

19. Acetyl Coenzyme A Synthetase (ACS), EC 6.2.1.1
   Acetate + ATP + CoA => Acetyl-CoA + AMP + Diphosphate  (cytosol)
   Genes: WP_005156732.1 or YE149_RS04345
   Rhea 23179; KEGG R00235; MetaNetX MNXR95413

20. pyruvate dehydrogenase (dihydrolipoamide) reversible (PDHbr), EC 2.3.1.12
   S-Acetyldihydrolipoamide + CoA <=> Acetyl-CoA + dihydrolipoamide  (cytosol)
   Genes: YE149_RS02395
   MetaNetX MNXR55828

21. pyruvate dehydrogenase (dihydrolipoamide dehydrogenase) (PDHc), EC 1.8.1.4
   dihydrolipoamide + NAD+ => H+ + lipoamide + NADH  (cytosol)
   Genes: YE149_RS07770 or YE149_RS02390 or WP_005158525.1
   MetaNetX MNXR55548

22. Thiamin diphosphate carboxylase (THMPPC)
   Acetaldehyde + Thiamine diphosphate <=> Hydroxy ethyl Thiamin diphosphate  (cytosol)
   Genes: YE149_RS19985 or YE149_RS19985
   MetaNetX MNXR73687

23. aldehyde dehydrogenase D glyceraldehyde NAD (ALDD8x)
   D-Glyceraldehyde + H2O + NAD+ => D-glycerate + 2 H+ + NADH  (cytosol)
   Genes: WP_005157703.1 or WP_005162909.1

24. 6-phospho-beta-glucosidase (BGLA1), EC 3.2.1.86
   6-Phospho-beta-D-glucosyl-(1,4)-D-glucose + H2O => D-Glucose 6-phosphate + D-glucose  (cytosol)
   Genes: (WP_005165272.1 or WP_005159375.1 or YE149_RS19085 or WP_005158665.1 or WP_005158559.1 or WP_014609422.1) or (WP_005165272.1 or WP_005159375.1 or YE149_RS19085 or WP_005158665.1 or WP_005158559.1 or WP_014609422.1)
   MetaNetX MNXR93692

25. aldose 1-epimerase (glucose), reversible (GALM1r), EC 5.1.3.3
   beta D-glucose <=> D-glucose  (cytosol)
   Genes: YE149_RS12175 or YE149_RS12190
   MetaNetX MNXR93728

26. Hexokinase (D-Glucose:ATP) (HEX1), EC 2.7.1.1, 2.7.1.2
   ATP + D-glucose => ADP + D-Glucose 6-phosphate + H+  (cytosol)
   Genes: WP_005164830.1 or YE149_RS19970
   Rhea 17828; KEGG R00299; MetaNetX MNXR100612

27. Enolase (ENO), EC 4.2.1.11
   D-Glycerate 2-phosphate <=> H2O + Phosphoenolpyruvate  (cytosol)
   Genes: 1329365.3.3971_3.peg
   Rhea 10167; KEGG R00658; MetaNetX MNXR97932

28. Pyruvate Kinase (PYK), EC 2.7.1.40
   ADP + H+ + Phosphoenolpyruvate => ATP + Pyruvate  (cytosol)
   Genes: 1329365.3.1194_36.peg or 1329365.3.836_36.peg
   Rhea 18160; KEGG R00200; MetaNetX MNXR103371

29. phosphoenolpyruvate synthase (PPS), EC 2.7.9.2
   ATP + H2O + Pyruvate => AMP + 2 H+ + Phosphoenolpyruvate + phosphate  (cytosol)
   Genes: YE149_RS16725 or WP_005161508.1
   MetaNetX MNXR4414

30. fructose-1-phosphate kinase (FRUK), EC 2.7.1.56
   ATP + D-Fructose 1-phosphate => ADP + D-Fructose 1,6-bisphosphate + H+  (cytosol)
   Genes: ((WP_005161797.1 or YE149_RS18920) and unknown gene) or (YE149_RS12180 or WP_005158988.1)
   MetaNetX MNXR2301

31. Glucose-1-phosphatase, irreversible (G1PPi)
   D-Glucose 1-phosphate + H2O => D-glucose + phosphate  (cytosol)
   Genes: WP_005165045.1

32. glucose-1-phosphate adenylyltransferase (GLGC), EC 2.7.7.27
   ATP + D-Glucose 1-phosphate + H+ => ADP alpha-D-glucoside(2-) + Diphosphate  (cytosol)
   Genes: unknown gene and (WP_005157485.1 or YE149_RS13785 or WP_005164529.1 or YE149_RS05965)
   MetaNetX MNXR33815

33. ATPD-glucose 6-phosphotransferase (HEXb), EC 2.7.1.1
   ATP + beta D-glucose => ADP + beta-D-glucose 6-phosphate + H+  (cytosol)
   Genes: WP_005164830.1 or YE149_RS19970
   MetaNetX MNXR5673

34. 3-Phospho-D-erythronate hydro-lyase (PEHL)
   3-Phospho-D-erythronate <=> H2O + Phosphoenol-4-deoxy-3-tetrulosonate  (cytosol)
   Genes: YE149_RS19270 or WP_005159269.1

35. Phosphofructokinase (PFK_2), EC 2.7.1.11
   ATP + D-Tagatose 6-phosphate => ADP + H+ + D-Tagatose 1,6-biphosphate  (cytosol)
   Genes: (unknown gene and (YE149_RS18920 or WP_005161797.1)) or (YE149_RS07560 or WP_005165334.1) or WP_005161332.1 or (WP_005158988.1 or YE149_RS12180)
   MetaNetX MNXR4173